modelSCE_PH20 (edkerk/pcSecYeastSpecies): Reactions with no subsystem (part 36 of 132)
Organism: Saccharomyces cerevisiae S288C
21264 reactions and 874 genes.

reaction | equation | compartment | EC | gene rule | PMID
YHL016C_cycle_accumulation | YHL016C_misf -> YHL016C_misf2 | endoplasmic reticulum | - | - | -
YHL016C_cycle_accumulation_sec_acc_Kar2p_complex: YHL016C cycle accumulation sec acc kar2p complex | 180 H2O + 180 ATP + YHL016C_misf2 -> 180 H+ + 180 phosphate + 180 ADP + YHL016C_misfolding_acc | endoplasmic reticulum | - | - | -
YHL016C_ERAD7C_sec_Dsk2p_Rad23p_Uba1p_complex: YHL016C ERAD sec Dsk2p Rad23p Uba1p complex | YHL016C_misf_G6 -> YHL016C_misfolding | cytoplasm | - | - | -
YHL016C_degradation_misfolding_c | YHL016C_misfolding -> YHL016C_subunit | cytoplasm | - | - | -
r_YHL016C_subunit_degradation | 928 H2O + 928 ATP + YHL016C_subunit -> 928 H+ + 928 phosphate + 31 L-glutamate + 26 L-methionine + 70 L-alanine + 19 L-glutamine + 928 ADP + 28 L-aspartate + 50 L-glycine + 17 L-arginine + 23 L-asparagine + 53 L-serine + 11 L-cysteine + 9 L-histidine + 56 L-isoleucine + 24 L-proline + 49 L-threonine + 12 L-tryptophan + 37 L-tyrosine + 73 L-leucine + 31 L-lysine + 38 L-phenylalanine + 58 L-valine | cytoplasm | - | - | -
YHL016C_COPII_TransM_ERGL1B_sec_Sec12p_Sar1p_Sec23p_Sec24p_Bet1p_Bos1p_complex: YHL016C_COPII_TransM_ERGL1B_sec_Sec12p_Sar1p_Sec23p_Sec24p_Bet1p_Bos1p_complex Pre budding complex forming for soluble proteins | H2O + GTP + YHL016C -> H+ + phosphate + GDP + YHL016C_COP_coated | endoplasmic reticulum | - | - | -
YHL016C_Mature: YHL016C Mature | YHL016C -> YHL016C_mature | Golgi | - | - | -
YHL018W_folding_m: YHL018W folding into m | YHL018W_peptide -> YHL018W_folding | mitochondrion | - | - | -
YHL018W_misfold_m: YHL018W Misfolding | YHL018W_folding -> YHL018W_misfolding | mitochondrion | - | - | -
YHL018W_degradation_misfolding_m: YHL018W Misfolding | YHL018W_misfolding -> YHL018W_subunit | mitochondrion | - | - | -
YHL036W_misfold_ERAD_sec_Kar2p_complex: YHL036W ERAD misfold sec Kar2p complex | 14 H2O + 14 ATP + YHL036W -> 14 H+ + 14 phosphate + 14 ADP + YHL036W_misf | endoplasmic reticulum | - | - | -
YHL036W_ERAD2B | YHL036W_misf -> YHL036W_misf_G1 | endoplasmic reticulum | - | - | -
YHL036W_ERAD3B: YHL036W_ER no real function3 | YHL036W_misf_G1 -> YHL036W_misf_G2 | endoplasmic reticulum | - | - | -
YHL036W_ERAD4B: YHL036W_ER no real function4 | YHL036W_misf_G2 -> YHL036W_misf_G3 | endoplasmic reticulum | - | - | -
YHL036W_ERAD5B: YHL036W_GPImisfoldII | YHL036W_misf_G3 -> YHL036W_misf_G4 | endoplasmic reticulum | - | - | -
YHL036W_ERADL_sec_Cue1p_Ubc6p_Ubc7p_Yos9p_Hrd1p_Hrd3p_Der1p_Usa1p_complex: YHL036W_Survaliancecplx formation of misfoled protein_Yos9p_Hrd3p_Hrd1p_Usa1p_Der1p | YHL036W_misf_G4 -> YHL036W_misf_G5 | endoplasmic reticulum | - | - | -
YHL036W_cycle_accumulation | YHL036W_misf -> YHL036W_misf2 | endoplasmic reticulum | - | - | -
YHL036W_cycle_accumulation_sec_acc_Kar2p_complex: YHL036W cycle accumulation sec acc kar2p complex | 140 H2O + 140 ATP + YHL036W_misf2 -> 140 H+ + 140 phosphate + 140 ADP + YHL036W_misfolding_acc | endoplasmic reticulum | - | - | -
YHL036W_ERAD7C_sec_Dsk2p_Rad23p_Uba1p_complex: YHL036W ERAD sec Dsk2p Rad23p Uba1p complex | YHL036W_misf_G6 -> YHL036W_misfolding | cytoplasm | - | - | -
YHL036W_degradation_misfolding_c | YHL036W_misfolding -> YHL036W_subunit | cytoplasm | - | - | -
r_YHL036W_subunit_degradation | 709 H2O + 709 ATP + YHL036W_subunit -> 709 H+ + 709 phosphate + 19 L-glutamate + 14 L-methionine + 33 L-alanine + 9 L-glutamine + 709 ADP + 13 L-aspartate + 40 L-glycine + 13 L-arginine + 16 L-asparagine + 52 L-serine + 9 L-cysteine + 8 L-histidine + 47 L-isoleucine + 24 L-proline + 27 L-threonine + 10 L-tryptophan + 20 L-tyrosine + 61 L-leucine + 28 L-lysine + 51 L-phenylalanine + 53 L-valine | cytoplasm | - | - | -
YHL036W_COPII_TransM_ERGL1B_sec_Sec12p_Sar1p_Sec23p_Sec24p_Bet1p_Bos1p_complex: YHL036W_COPII_TransM_ERGL1B_sec_Sec12p_Sar1p_Sec23p_Sec24p_Bet1p_Bos1p_complex Pre budding complex forming for soluble proteins | H2O + GTP + YHL036W -> H+ + phosphate + GDP + YHL036W_COP_coated | endoplasmic reticulum | - | - | -
YHL036W_Mature: YHL036W Mature | YHL036W -> YHL036W_mature | Golgi | - | - | -
YHR001W_A_folding_m: YHR001W_A folding into m | YHR001W_A_peptide -> YHR001W_A_folding | mitochondrion | - | - | -
YHR001W_A_misfold_m: YHR001W_A Misfolding | YHR001W_A_folding -> YHR001W_A_misfolding | mitochondrion | - | - | -
YHR001W_A_degradation_misfolding_m: YHR001W_A Misfolding | YHR001W_A_misfolding -> YHR001W_A_subunit | mitochondrion | - | - | -
YHR002W_folding_m: YHR002W folding into m | YHR002W_peptide -> YHR002W_folding | mitochondrion | - | - | -
YHR002W_misfold_m: YHR002W Misfolding | YHR002W_folding -> YHR002W_misfolding | mitochondrion | - | - | -
YHR002W_degradation_misfolding_m: YHR002W Misfolding | YHR002W_misfolding -> YHR002W_subunit | mitochondrion | - | - | -
YHR007C_misfold_ERAD_sec_Kar2p_complex: YHR007C ERAD misfold sec Kar2p complex | 13 H2O + 13 ATP + YHR007C -> 13 H+ + 13 phosphate + 13 ADP + YHR007C_misf | endoplasmic reticulum | - | - | -
YHR007C_ERAD2B | YHR007C_misf -> YHR007C_misf_G1 | endoplasmic reticulum | - | - | -
YHR007C_ERAD3B: YHR007C_ER no real function3 | YHR007C_misf_G1 -> YHR007C_misf_G2 | endoplasmic reticulum | - | - | -
YHR007C_ERAD4B: YHR007C_ER no real function4 | YHR007C_misf_G2 -> YHR007C_misf_G3 | endoplasmic reticulum | - | - | -
YHR007C_ERAD5B: YHR007C_GPImisfoldII | YHR007C_misf_G3 -> YHR007C_misf_G4 | endoplasmic reticulum | - | - | -
YHR007C_ERADL_sec_Cue1p_Ubc6p_Ubc7p_Yos9p_Hrd1p_Hrd3p_Der1p_Usa1p_complex: YHR007C_Survaliancecplx formation of misfoled protein_Yos9p_Hrd3p_Hrd1p_Usa1p_Der1p | YHR007C_misf_G4 -> YHR007C_misf_G5 | endoplasmic reticulum | - | - | -
YHR007C_cycle_accumulation | YHR007C_misf -> YHR007C_misf2 | endoplasmic reticulum | - | - | -
YHR007C_cycle_accumulation_sec_acc_Kar2p_complex: YHR007C cycle accumulation sec acc kar2p complex | 130 H2O + 130 ATP + YHR007C_misf2 -> 130 H+ + 130 phosphate + 130 ADP + YHR007C_misfolding_acc | endoplasmic reticulum | - | - | -
YHR007C_ERAD7C_sec_Dsk2p_Rad23p_Uba1p_complex: YHR007C ERAD sec Dsk2p Rad23p Uba1p complex | YHR007C_misf_G6 -> YHR007C_misfolding | cytoplasm | - | - | -
YHR007C_degradation_misfolding_c | YHR007C_misfolding -> YHR007C_subunit | cytoplasm | - | - | -
r_YHR007C_subunit_degradation | 689 H2O + 689 ATP + YHR007C_subunit -> 689 H+ + 689 phosphate + 31 L-glutamate + 19 L-methionine + 30 L-alanine + 17 L-glutamine + 689 ADP + 25 L-aspartate + 34 L-glycine + 25 L-arginine + 18 L-asparagine + 32 L-serine + 4 L-cysteine + 18 L-histidine + 33 L-isoleucine + 30 L-proline + 28 L-threonine + 7 L-tryptophan + 29 L-tyrosine + 52 L-leucine + 37 L-lysine + 27 L-phenylalanine + 35 L-valine | cytoplasm | - | - | -
YHR007C_COPII_TransM_ERGL1B_sec_Sec12p_Sar1p_Sec23p_Sec24p_Bet1p_Bos1p_complex: YHR007C_COPII_TransM_ERGL1B_sec_Sec12p_Sar1p_Sec23p_Sec24p_Bet1p_Bos1p_complex Pre budding complex forming for soluble proteins | H2O + GTP + YHR007C -> H+ + phosphate + GDP + YHR007C_COP_coated | endoplasmic reticulum | - | - | -
YHR007C_Mature: YHR007C Mature | YHR007C -> YHR007C_mature | Golgi | - | - | -
YHR008C_folding_m: YHR008C folding into m | YHR008C_peptide -> YHR008C_folding | mitochondrion | - | - | -
YHR008C_misfold_m: YHR008C Misfolding | YHR008C_folding -> YHR008C_misfolding | mitochondrion | - | - | -
YHR008C_degradation_misfolding_m: YHR008C Misfolding | YHR008C_misfolding -> YHR008C_subunit | mitochondrion | - | - | -
YHR011W_folding_m: YHR011W folding into m | YHR011W_peptide -> YHR011W_folding | mitochondrion | - | - | -
YHR011W_misfold_m: YHR011W Misfolding | YHR011W_folding -> YHR011W_misfolding | mitochondrion | - | - | -
YHR011W_degradation_misfolding_m: YHR011W Misfolding | YHR011W_misfolding -> YHR011W_subunit | mitochondrion | - | - | -
YHR037W_folding_m: YHR037W folding into m | YHR037W_peptide -> YHR037W_folding | mitochondrion | - | - | -
YHR037W_misfold_m: YHR037W Misfolding | YHR037W_folding -> YHR037W_misfolding | mitochondrion | - | - | -
YHR037W_degradation_misfolding_m: YHR037W Misfolding | YHR037W_misfolding -> YHR037W_subunit | mitochondrion | - | - | -
YHR039C_A_misfold_ERAD_sec_Kar2p_complex: YHR039C A ERAD misfold sec Kar2p complex | 3 H2O + 3 ATP + YHR039C_A -> 3 H+ + 3 phosphate + 3 ADP + YHR039C_A_misf | endoplasmic reticulum | - | - | -
YHR039C_A_ERAD2B | YHR039C_A_misf -> YHR039C_A_misf_G1 | endoplasmic reticulum | - | - | -
YHR039C_A_ERAD3B: YHR039C_A_ER no real function3 | YHR039C_A_misf_G1 -> YHR039C_A_misf_G2 | endoplasmic reticulum | - | - | -
YHR039C_A_ERAD4B: YHR039C_A_ER no real function4 | YHR039C_A_misf_G2 -> YHR039C_A_misf_G3 | endoplasmic reticulum | - | - | -
YHR039C_A_ERAD5B: YHR039C A GPImisfoldII | YHR039C_A_misf_G3 -> YHR039C_A_misf_G4 | endoplasmic reticulum | - | - | -
YHR039C_A_ERADL_sec_Cue1p_Ubc6p_Ubc7p_Yos9p_Hrd1p_Hrd3p_Der1p_Usa1p_complex: YHR039C_A_Survaliancecplx formation of misfoled protein_Yos9p_Hrd3p_Hrd1p_Usa1p_Der1p | YHR039C_A_misf_G4 -> YHR039C_A_misf_G5 | endoplasmic reticulum | - | - | -
YHR039C_A_cycle_accumulation | YHR039C_A_misf -> YHR039C_A_misf2 | endoplasmic reticulum | - | - | -
YHR039C_A_cycle_accumulation_sec_acc_Kar2p_complex: YHR039C A cycle accumulation sec acc kar2p complex | 30 H2O + 30 ATP + YHR039C_A_misf2 -> 30 H+ + 30 phosphate + 30 ADP + YHR039C_A_misfolding_acc | endoplasmic reticulum | - | - | -
YHR039C_A_ERAD7C_sec_Dsk2p_Rad23p_Uba1p_complex: YHR039C A ERAD sec Dsk2p Rad23p Uba1p complex | YHR039C_A_misf_G6 -> YHR039C_A_misfolding | cytoplasm | - | - | -
YHR039C_A_degradation_misfolding_c | YHR039C_A_misfolding -> YHR039C_A_subunit | cytoplasm | - | - | -
r_YHR039C_A_subunit_degradation | 148 H2O + 148 ATP + YHR039C_A_subunit -> 148 H+ + 148 phosphate + 15 L-glutamate + 2 L-methionine + 14 L-alanine + 7 L-glutamine + 148 ADP + 6 L-aspartate + 6 L-glycine + 2 L-arginine + 3 L-asparagine + 4 L-serine + 2 L-histidine + 10 L-isoleucine + L-proline + 3 L-threonine + 2 L-tyrosine + 8 L-leucine + 22 L-lysine + L-phenylalanine + 7 L-valine | cytoplasm | - | - | -
YHR039C_A_COPII_normal_ERGL1A_sec_Sec12p_Sar1p_Sec23p_Sec24p_Erv29p_Bet1p_Bos1p_complex: YHR039C_A_s_COPII_normal_ERGL1A_sec_Sec12p_Sar1p_Sec23p_Sec24p_Erv29p_Bet1p_Bos1p_complex Pre budding complex forming for soluble proteins | H2O + GTP + YHR039C_A -> H+ + phosphate + GDP + YHR039C_A_COP_coated | endoplasmic reticulum | - | - | -
YHR039C_A_Mature: YHR039C_A Mature | YHR039C_A -> YHR039C_A_mature | Golgi | - | - | -
YHR042W_misfold_ERAD_sec_Kar2p_complex: YHR042W ERAD misfold sec Kar2p complex | 17 H2O + 17 ATP + YHR042W -> 17 H+ + 17 phosphate + 17 ADP + YHR042W_misf | endoplasmic reticulum | - | - | -
YHR042W_ERAD2B | YHR042W_misf -> YHR042W_misf_G1 | endoplasmic reticulum | - | - | -
YHR042W_ERAD3B: YHR042W_ER no real function3 | YHR042W_misf_G1 -> YHR042W_misf_G2 | endoplasmic reticulum | - | - | -
YHR042W_ERAD4B: YHR042W_ER no real function4 | YHR042W_misf_G2 -> YHR042W_misf_G3 | endoplasmic reticulum | - | - | -
YHR042W_ERAD5B: YHR042W_GPImisfoldII | YHR042W_misf_G3 -> YHR042W_misf_G4 | endoplasmic reticulum | - | - | -
YHR042W_ERADL_sec_Cue1p_Ubc6p_Ubc7p_Yos9p_Hrd1p_Hrd3p_Der1p_Usa1p_complex: YHR042W_Survaliancecplx formation of misfoled protein_Yos9p_Hrd3p_Hrd1p_Usa1p_Der1p | YHR042W_misf_G4 -> YHR042W_misf_G5 | endoplasmic reticulum | - | - | -
YHR042W_cycle_accumulation | YHR042W_misf -> YHR042W_misf2 | endoplasmic reticulum | - | - | -
YHR042W_cycle_accumulation_sec_acc_Kar2p_complex: YHR042W cycle accumulation sec acc kar2p complex | 170 H2O + 170 ATP + YHR042W_misf2 -> 170 H+ + 170 phosphate + 170 ADP + YHR042W_misfolding_acc | endoplasmic reticulum | - | - | -
YHR042W_ERAD7C_sec_Dsk2p_Rad23p_Uba1p_complex: YHR042W ERAD sec Dsk2p Rad23p Uba1p complex | YHR042W_misf_G6 -> YHR042W_misfolding | cytoplasm | - | - | -
YHR042W_degradation_misfolding_c | YHR042W_misfolding -> YHR042W_subunit | cytoplasm | - | - | -
r_YHR042W_subunit_degradation | 871 H2O + 871 ATP + YHR042W_subunit -> 871 H+ + 871 phosphate + 42 L-glutamate + 13 L-methionine + 46 L-alanine + 22 L-glutamine + 871 ADP + 45 L-aspartate + 41 L-glycine + 21 L-arginine + 43 L-asparagine + 54 L-serine + 4 L-cysteine + 12 L-histidine + 36 L-isoleucine + 35 L-proline + 36 L-threonine + 5 L-tryptophan + 27 L-tyrosine + 62 L-leucine + 44 L-lysine + 35 L-phenylalanine + 48 L-valine | cytoplasm | - | - | -
YHR042W_COPII_TransM_ERGL1B_sec_Sec12p_Sar1p_Sec23p_Sec24p_Bet1p_Bos1p_complex: YHR042W_COPII_TransM_ERGL1B_sec_Sec12p_Sar1p_Sec23p_Sec24p_Bet1p_Bos1p_complex Pre budding complex forming for soluble proteins | H2O + GTP + YHR042W -> H+ + phosphate + GDP + YHR042W_COP_coated | endoplasmic reticulum | - | - | -
YHR042W_Mature: YHR042W Mature | YHR042W -> YHR042W_mature | Golgi | - | - | -
YHR043C_folding_n: YHR043C folding into n | YHR043C_peptide -> YHR043C_folding | nucleus | - | - | -
YHR043C_misfold_n: YHR043C Misfolding | YHR043C_folding -> YHR043C_misfolding | nucleus | - | - | -
YHR043C_degradation_misfolding_n: YHR043C Misfolding | YHR043C_misfolding -> YHR043C_subunit | nucleus | - | - | -
YHR051W_folding_m: YHR051W folding into m | YHR051W_peptide -> YHR051W_folding | mitochondrion | - | - | -
YHR051W_misfold_m: YHR051W Misfolding | YHR051W_folding -> YHR051W_misfolding | mitochondrion | - | - | -
YHR051W_degradation_misfolding_m: YHR051W Misfolding | YHR051W_misfolding -> YHR051W_subunit | mitochondrion | - | - | -
YHR067W_folding_m: YHR067W folding into m | YHR067W_peptide -> YHR067W_folding | mitochondrion | - | - | -
YHR067W_misfold_m: YHR067W Misfolding | YHR067W_folding -> YHR067W_misfolding | mitochondrion | - | - | -
YHR067W_degradation_misfolding_m: YHR067W Misfolding | YHR067W_misfolding -> YHR067W_subunit | mitochondrion | - | - | -
YHR072W_misfold_ERAD_sec_Kar2p_complex: YHR072W ERAD misfold sec Kar2p complex | 18 H2O + 18 ATP + YHR072W -> 18 H+ + 18 phosphate + 18 ADP + YHR072W_misf | endoplasmic reticulum | - | - | -
YHR072W_ERAD2B | YHR072W_misf -> YHR072W_misf_G1 | endoplasmic reticulum | - | - | -
YHR072W_ERAD3B: YHR072W_ER no real function3 | YHR072W_misf_G1 -> YHR072W_misf_G2 | endoplasmic reticulum | - | - | -
YHR072W_ERAD4B: YHR072W_ER no real function4 | YHR072W_misf_G2 -> YHR072W_misf_G3 | endoplasmic reticulum | - | - | -
YHR072W_ERAD5B: YHR072W_GPImisfoldII | YHR072W_misf_G3 -> YHR072W_misf_G4 | endoplasmic reticulum | - | - | -
YHR072W_ERADL_sec_Cue1p_Ubc6p_Ubc7p_Yos9p_Hrd1p_Hrd3p_Der1p_Usa1p_complex: YHR072W_Survaliancecplx formation of misfoled protein_Yos9p_Hrd3p_Hrd1p_Usa1p_Der1p | YHR072W_misf_G4 -> YHR072W_misf_G5 | endoplasmic reticulum | - | - | -
YHR072W_cycle_accumulation | YHR072W_misf -> YHR072W_misf2 | endoplasmic reticulum | - | - | -
YHR072W_cycle_accumulation_sec_acc_Kar2p_complex: YHR072W cycle accumulation sec acc kar2p complex | 180 H2O + 180 ATP + YHR072W_misf2 -> 180 H+ + 180 phosphate + 180 ADP + YHR072W_misfolding_acc | endoplasmic reticulum | - | - | -
YHR072W_ERAD7C_sec_Dsk2p_Rad23p_Uba1p_complex: YHR072W ERAD sec Dsk2p Rad23p Uba1p complex | YHR072W_misf_G6 -> YHR072W_misfolding | cytoplasm | - | - | -
YHR072W_degradation_misfolding_c | YHR072W_misfolding -> YHR072W_subunit | cytoplasm | - | - | -
r_YHR072W_subunit_degradation | 950 H2O + 950 ATP + YHR072W_subunit -> 950 H+ + 950 phosphate + 51 L-glutamate + 16 L-methionine + 45 L-alanine + 21 L-glutamine + 950 ADP + 30 L-aspartate + 48 L-glycine + 31 L-arginine + 28 L-asparagine + 51 L-serine + 15 L-cysteine + 20 L-histidine + 42 L-isoleucine + 41 L-proline + 43 L-threonine + 17 L-tryptophan + 40 L-tyrosine + 66 L-leucine + 41 L-lysine + 42 L-phenylalanine + 44 L-valine | cytoplasm | - | - | -
YHR072W_COPII_normal_ERGL1A_sec_Sec12p_Sar1p_Sec23p_Sec24p_Erv29p_Bet1p_Bos1p_complex: YHR072W_s_COPII_normal_ERGL1A_sec_Sec12p_Sar1p_Sec23p_Sec24p_Erv29p_Bet1p_Bos1p_complex Pre budding complex forming for soluble proteins | H2O + GTP + YHR072W -> H+ + phosphate + GDP + YHR072W_COP_coated | endoplasmic reticulum | - | - | -
YHR072W_Mature: YHR072W Mature | YHR072W -> YHR072W_mature | Golgi | - | - | -
YHR072W_GLER3_Final_demand: YHR072W_mature_GLER3_final demand | YHR072W_mature -> YHR072W_folding | endoplasmic reticulum | - | - | -
YHR074W_folding_n: YHR074W folding into n | YHR074W_peptide -> YHR074W_folding | nucleus | - | - | -
YHR074W_misfold_n: YHR074W Misfolding | YHR074W_folding -> YHR074W_misfolding | nucleus | - | - | -
YHR074W_degradation_misfolding_n: YHR074W Misfolding | YHR074W_misfolding -> YHR074W_subunit | nucleus | - | - | -
YHR079C_degradation_misfolding_c | YHR079C_misfolding -> YHR079C_subunit | cytoplasm | - | - | -
r_YHR079C_subunit_degradation | 1426 H2O + 1426 ATP + YHR079C_subunit -> 1426 H+ + 1426 phosphate + 72 L-glutamate + 25 L-methionine + 40 L-alanine + 33 L-glutamine + 1426 ADP + 72 L-aspartate + 54 L-glycine + 57 L-arginine + 68 L-asparagine + 114 L-serine + 13 L-cysteine + 25 L-histidine + 80 L-isoleucine + 54 L-proline + 48 L-threonine + 8 L-tryptophan + 39 L-tyrosine + 118 L-leucine + 72 L-lysine + 51 L-phenylalanine + 55 L-valine | cytoplasm | - | - | -
YHR079C_GLNG_Golgi_N_linked_glycosylation_I_sec_Och1p_complex: YHR079C M8 GLNG Golgi N linked glycosylation I sec Och1p complex | 4 GDP-alpha-D-mannose + YHR079C_M8 -> 4 GDP + YHR079C_M8_GNG_G1 | Golgi | - | - | -
YHR079C_GLNG_Golgi_N_linked_glycosylation_II_sec_MPOLI_complex: YHR079C M8 GLNG Golgi N linked glycosylation II sec MPOLI complex | 36 GDP-alpha-D-mannose + YHR079C_M8_GNG_G1 -> 36 GDP + YHR079C_M8_GNG_G2 | Golgi | - | - | -
YHR079C_GLNG_Golgi_N_linked_glycosylation_III_sec_MPoLII_complex: YHR079C M8 GLNG Golgi N linked glycosylation III sec MPoLII complex | 120 GDP-alpha-D-mannose + YHR079C_M8_GNG_G2 -> 120 GDP + YHR079C_M8_GNG_G3 | Golgi | - | - | -
YHR079C_GLNG_Golgi_N_linked_glycosylation_II_sec_Mnn1p_Mnn2p_Mnn5p_complex: YHR079C M8 GLNG Golgi N linked glycosylation II sec Mnn1p Mnn2p Mnn5p complex | 4 GDP-alpha-D-mannose + YHR079C_M8_GNG_G3 -> 4 GDP + YHR079C_M8_GNG_G4 | Golgi | - | - | -
YHR079C_Mature: YHR079C_M8_GNG_G4 Mature | YHR079C_M8_GNG_G4 -> YHR079C_M8_GNG_G4_mature | Golgi | - | - | -
YHR091C_folding_m: YHR091C folding into m | YHR091C_peptide -> YHR091C_folding | mitochondrion | - | - | -
YHR091C_misfold_m: YHR091C Misfolding | YHR091C_folding -> YHR091C_misfolding | mitochondrion | - | - | -
YHR091C_degradation_misfolding_m: YHR091C Misfolding | YHR091C_misfolding -> YHR091C_subunit | mitochondrion | - | - | -
YHR092C_degradation_misfolding_c | YHR092C_misfolding -> YHR092C_subunit | cytoplasm | - | - | -
r_YHR092C_subunit_degradation | 748 H2O + 748 ATP + YHR092C_subunit -> 748 H+ + 748 phosphate + 28 L-glutamate + 21 L-methionine + 41 L-alanine + 14 L-glutamine + 748 ADP + 21 L-aspartate + 53 L-glycine + 18 L-arginine + 22 L-asparagine + 40 L-serine + 13 L-cysteine + 5 L-histidine + 43 L-isoleucine + 22 L-proline + 36 L-threonine + 13 L-tryptophan + 26 L-tyrosine + 39 L-leucine + 29 L-lysine + 42 L-phenylalanine + 51 L-valine | cytoplasm | - | - | -
YHR092C_GLNG_Golgi_N_linked_glycosylation_I_sec_Och1p_complex: YHR092C M8 GLNG Golgi N linked glycosylation I sec Och1p complex | GDP-alpha-D-mannose + YHR092C_M8 -> GDP + YHR092C_M8_GNG_G1 | Golgi | - | - | -
YHR092C_GLNG_Golgi_N_linked_glycosylation_II_sec_MPOLI_complex: YHR092C M8 GLNG Golgi N linked glycosylation II sec MPOLI complex | 9 GDP-alpha-D-mannose + YHR092C_M8_GNG_G1 -> 9 GDP + YHR092C_M8_GNG_G2 | Golgi | - | - | -
YHR092C_GLNG_Golgi_N_linked_glycosylation_III_sec_MPoLII_complex: YHR092C M8 GLNG Golgi N linked glycosylation III sec MPoLII complex | 30 GDP-alpha-D-mannose + YHR092C_M8_GNG_G2 -> 30 GDP + YHR092C_M8_GNG_G3 | Golgi | - | - | -
YHR092C_GLNG_Golgi_N_linked_glycosylation_II_sec_Mnn1p_Mnn2p_Mnn5p_complex: YHR092C M8 GLNG Golgi N linked glycosylation II sec Mnn1p Mnn2p Mnn5p complex | GDP-alpha-D-mannose + YHR092C_M8_GNG_G3 -> GDP + YHR092C_M8_GNG_G4 | Golgi | - | - | -
YHR092C_Mature: YHR092C_M8_GNG_G4 Mature | YHR092C_M8_GNG_G4 -> YHR092C_M8_GNG_G4_mature | Golgi | - | - | -
YHR094C_degradation_misfolding_c | YHR094C_misfolding -> YHR094C_subunit | cytoplasm | - | - | -
r_YHR094C_subunit_degradation | 741 H2O + 741 ATP + YHR094C_subunit -> 741 H+ + 741 phosphate + 22 L-glutamate + 25 L-methionine + 37 L-alanine + 17 L-glutamine + 741 ADP + 18 L-aspartate + 54 L-glycine + 21 L-arginine + 22 L-asparagine + 48 L-serine + 18 L-cysteine + 6 L-histidine + 42 L-isoleucine + 24 L-proline + 29 L-threonine + 12 L-tryptophan + 29 L-tyrosine + 35 L-leucine + 20 L-lysine + 42 L-phenylalanine + 50 L-valine | cytoplasm | - | - | -
YHR094C_GLNG_Golgi_N_linked_glycosylation_I_sec_Och1p_complex: YHR094C M8 GLNG Golgi N linked glycosylation I sec Och1p complex | GDP-alpha-D-mannose + YHR094C_M8 -> GDP + YHR094C_M8_GNG_G1 | Golgi | - | - | -
YHR094C_GLNG_Golgi_N_linked_glycosylation_II_sec_MPOLI_complex: YHR094C M8 GLNG Golgi N linked glycosylation II sec MPOLI complex | 9 GDP-alpha-D-mannose + YHR094C_M8_GNG_G1 -> 9 GDP + YHR094C_M8_GNG_G2 | Golgi | - | - | -
YHR094C_GLNG_Golgi_N_linked_glycosylation_III_sec_MPoLII_complex: YHR094C M8 GLNG Golgi N linked glycosylation III sec MPoLII complex | 30 GDP-alpha-D-mannose + YHR094C_M8_GNG_G2 -> 30 GDP + YHR094C_M8_GNG_G3 | Golgi | - | - | -
YHR094C_GLNG_Golgi_N_linked_glycosylation_II_sec_Mnn1p_Mnn2p_Mnn5p_complex: YHR094C M8 GLNG Golgi N linked glycosylation II sec Mnn1p Mnn2p Mnn5p complex | GDP-alpha-D-mannose + YHR094C_M8_GNG_G3 -> GDP + YHR094C_M8_GNG_G4 | Golgi | - | - | -
YHR094C_Mature: YHR094C_M8_GNG_G4 Mature | YHR094C_M8_GNG_G4 -> YHR094C_M8_GNG_G4_mature | Golgi | - | - | -
YHR096C_degradation_misfolding_c | YHR096C_misfolding -> YHR096C_subunit | cytoplasm | - | - | -
r_YHR096C_subunit_degradation | 769 H2O + 769 ATP + YHR096C_subunit -> 769 H+ + 769 phosphate + 31 L-glutamate + 22 L-methionine + 32 L-alanine + 18 L-glutamine + 769 ADP + 18 L-aspartate + 53 L-glycine + 26 L-arginine + 24 L-asparagine + 49 L-serine + 15 L-cysteine + 2 L-histidine + 39 L-isoleucine + 23 L-proline + 41 L-threonine + 12 L-tryptophan + 30 L-tyrosine + 45 L-leucine + 25 L-lysine + 41 L-phenylalanine + 47 L-valine | cytoplasm | - | - | -
YHR096C_GLNG_Golgi_N_linked_glycosylation_I_sec_Och1p_complex: YHR096C M8 GLNG Golgi N linked glycosylation I sec Och1p complex | 2 GDP-alpha-D-mannose + YHR096C_M8 -> 2 GDP + YHR096C_M8_GNG_G1 | Golgi | - | - | -
YHR096C_GLNG_Golgi_N_linked_glycosylation_II_sec_MPOLI_complex: YHR096C M8 GLNG Golgi N linked glycosylation II sec MPOLI complex | 18 GDP-alpha-D-mannose + YHR096C_M8_GNG_G1 -> 18 GDP + YHR096C_M8_GNG_G2 | Golgi | - | - | -
YHR096C_GLNG_Golgi_N_linked_glycosylation_III_sec_MPoLII_complex: YHR096C M8 GLNG Golgi N linked glycosylation III sec MPoLII complex | 60 GDP-alpha-D-mannose + YHR096C_M8_GNG_G2 -> 60 GDP + YHR096C_M8_GNG_G3 | Golgi | - | - | -
YHR096C_GLNG_Golgi_N_linked_glycosylation_II_sec_Mnn1p_Mnn2p_Mnn5p_complex: YHR096C M8 GLNG Golgi N linked glycosylation II sec Mnn1p Mnn2p Mnn5p complex | 2 GDP-alpha-D-mannose + YHR096C_M8_GNG_G3 -> 2 GDP + YHR096C_M8_GNG_G4 | Golgi | - | - | -
YHR096C_Mature: YHR096C_M8_GNG_G4 Mature | YHR096C_M8_GNG_G4 -> YHR096C_M8_GNG_G4_mature | Golgi | - | - | -
YHR100C_folding_m: YHR100C folding into m | YHR100C_peptide -> YHR100C_folding | mitochondrion | - | - | -
YHR100C_misfold_m: YHR100C Misfolding | YHR100C_folding -> YHR100C_misfolding | mitochondrion | - | - | -
YHR100C_degradation_misfolding_m: YHR100C Misfolding | YHR100C_misfolding -> YHR100C_subunit | mitochondrion | - | - | -
YHR106W_DSB_sec_BIP_NEFS_complex: YHR106W_DSB_PDI_BIP_NEFS_complex Formation of folding complex with Kar2ATP and disulfide bond formation | 8.575 H2O + 8.575 ATP + YHR106W -> 8.575 H+ + 8.575 phosphate + 8.575 ADP + YHR106W_Kar2ATPcplx | endoplasmic reticulum | - | - | -
YHR106W_ERAD7C_sec_Dsk2p_Rad23p_Uba1p_complex: YHR106W DSB ERAD sec Dsk2p Rad23p Uba1p complex | YHR106W_DSB_misf_G6 -> YHR106W_misfolding | cytoplasm | - | - | -
YHR106W_degradation_misfolding_c | YHR106W_misfolding -> YHR106W_subunit | cytoplasm | - | - | -
r_YHR106W_subunit_degradation | 444 H2O + 444 ATP + YHR106W_subunit -> 444 H+ + 444 phosphate + 24 L-glutamate + 11 L-methionine + 35 L-alanine + 9 L-glutamine + 444 ADP + 14 L-aspartate + 28 L-glycine + 16 L-arginine + 14 L-asparagine + 26 L-serine + 4 L-cysteine + 7 L-histidine + 26 L-isoleucine + 14 L-proline + 24 L-threonine + 2 L-tryptophan + 9 L-tyrosine + 23 L-leucine + 20 L-lysine + 14 L-phenylalanine + 23 L-valine | cytoplasm | - | - | -
YHR106W_Mature: YHR106W_DSB Mature | YHR106W_DSB -> YHR106W_DSB_mature | Golgi | - | - | -
YHR119W_folding_n: YHR119W folding into n | YHR119W_peptide -> YHR119W_folding | nucleus | - | - | -
YHR119W_misfold_n: YHR119W Misfolding | YHR119W_folding -> YHR119W_misfolding | nucleus | - | - | -
YHR119W_degradation_misfolding_n: YHR119W Misfolding | YHR119W_misfolding -> YHR119W_subunit | nucleus | - | - | -
YHR123W_misfold_ERAD_sec_Kar2p_complex: YHR123W ERAD misfold sec Kar2p complex | 10 H2O + 10 ATP + YHR123W -> 10 H+ + 10 phosphate + 10 ADP + YHR123W_misf | endoplasmic reticulum | - | - | -
YHR123W_ERAD2B | YHR123W_misf -> YHR123W_misf_G1 | endoplasmic reticulum | - | - | -
YHR123W_ERAD3B: YHR123W_ER no real function3 | YHR123W_misf_G1 -> YHR123W_misf_G2 | endoplasmic reticulum | - | - | -
YHR123W_ERAD4B: YHR123W_ER no real function4 | YHR123W_misf_G2 -> YHR123W_misf_G3 | endoplasmic reticulum | - | - | -
YHR123W_ERAD5B: YHR123W_GPImisfoldII | YHR123W_misf_G3 -> YHR123W_misf_G4 | endoplasmic reticulum | - | - | -
YHR123W_ERADL_sec_Cue1p_Ubc6p_Ubc7p_Yos9p_Hrd1p_Hrd3p_Der1p_Usa1p_complex: YHR123W_Survaliancecplx formation of misfoled protein_Yos9p_Hrd3p_Hrd1p_Usa1p_Der1p | YHR123W_misf_G4 -> YHR123W_misf_G5 | endoplasmic reticulum | - | - | -
YHR123W_cycle_accumulation | YHR123W_misf -> YHR123W_misf2 | endoplasmic reticulum | - | - | -
YHR123W_cycle_accumulation_sec_acc_Kar2p_complex: YHR123W cycle accumulation sec acc kar2p complex | 100 H2O + 100 ATP + YHR123W_misf2 -> 100 H+ + 100 phosphate + 100 ADP + YHR123W_misfolding_acc | endoplasmic reticulum | - | - | -
YHR123W_ERAD7C_sec_Dsk2p_Rad23p_Uba1p_complex: YHR123W ERAD sec Dsk2p Rad23p Uba1p complex | YHR123W_misf_G6 -> YHR123W_misfolding | cytoplasm | - | - | -
YHR123W_degradation_misfolding_c | YHR123W_misfolding -> YHR123W_subunit | cytoplasm | - | - | -
r_YHR123W_subunit_degradation | 508 H2O + 508 ATP + YHR123W_subunit -> 508 H+ + 508 phosphate + 12 L-glutamate + 12 L-methionine + 19 L-alanine + 11 L-glutamine + 508 ADP + 16 L-aspartate + 23 L-glycine + 9 L-arginine + 17 L-asparagine + 35 L-serine + 6 L-cysteine + 10 L-histidine + 36 L-isoleucine + 13 L-proline + 26 L-threonine + 8 L-tryptophan + 22 L-tyrosine + 44 L-leucine + 14 L-lysine + 33 L-phenylalanine + 26 L-valine | cytoplasm | - | - | -
YHR123W_COPII_TransM_ERGL1B_sec_Sec12p_Sar1p_Sec23p_Sec24p_Bet1p_Bos1p_complex: YHR123W_COPII_TransM_ERGL1B_sec_Sec12p_Sar1p_Sec23p_Sec24p_Bet1p_Bos1p_complex Pre budding complex forming for soluble proteins | H2O + GTP + YHR123W -> H+ + phosphate + GDP + YHR123W_COP_coated | endoplasmic reticulum | - | - | -
YHR123W_Mature: YHR123W Mature | YHR123W -> YHR123W_mature | Golgi | - | - | -
YHR162W_folding_m: YHR162W folding into m | YHR162W_peptide -> YHR162W_folding | mitochondrion | - | - | -
YHR162W_misfold_m: YHR162W Misfolding | YHR162W_folding -> YHR162W_misfolding | mitochondrion | - | - | -
YHR162W_degradation_misfolding_m: YHR162W Misfolding | YHR162W_misfolding -> YHR162W_subunit | mitochondrion | - | - | -
YHR190W_misfold_ERAD_sec_Kar2p_complex: YHR190W ERAD misfold sec Kar2p complex | 11 H2O + 11 ATP + YHR190W -> 11 H+ + 11 phosphate + 11 ADP + YHR190W_misf | endoplasmic reticulum | - | - | -
YHR190W_ERAD2B | YHR190W_misf -> YHR190W_misf_G1 | endoplasmic reticulum | - | - | -
YHR190W_ERAD3B: YHR190W_ER no real function3 | YHR190W_misf_G1 -> YHR190W_misf_G2 | endoplasmic reticulum | - | - | -
YHR190W_ERAD4B: YHR190W_ER no real function4 | YHR190W_misf_G2 -> YHR190W_misf_G3 | endoplasmic reticulum | - | - | -
YHR190W_ERAD5B: YHR190W_GPImisfoldII | YHR190W_misf_G3 -> YHR190W_misf_G4 | endoplasmic reticulum | - | - | -
YHR190W_ERADM_sec_Cue1p_Ubc6p_Ubc7p_Hrd1p_Hrd3p_Der1p_complex: YHR190W sec Cue1p Ubc6p Ubc7p Hrd1p Hrd3p Der1p complex | YHR190W_misf_G4 -> YHR190W_misf_G5 | endoplasmic reticulum | - | - | -
YHR190W_ERADM2_sec_Cue1p_Ubc6p_Ubc7p_Doa10p_complex | YHR190W_misf_G4 -> YHR190W_misf_G5 | endoplasmic reticulum | - | - | -
YHR190W_cycle_accumulation | YHR190W_misf -> YHR190W_misf2 | endoplasmic reticulum | - | - | -
YHR190W_cycle_accumulation_sec_acc_Kar2p_complex: YHR190W cycle accumulation sec acc kar2p complex | 110 H2O + 110 ATP + YHR190W_misf2 -> 110 H+ + 110 phosphate + 110 ADP + YHR190W_misfolding_acc | endoplasmic reticulum | - | - | -
YHR190W_ERAD7C_sec_Dsk2p_Rad23p_Uba1p_complex: YHR190W ERAD sec Dsk2p Rad23p Uba1p complex | YHR190W_misf_G6 -> YHR190W_misfolding | cytoplasm | - | - | -
YHR190W_degradation_misfolding_c | YHR190W_misfolding -> YHR190W_subunit | cytoplasm | - | - | -
r_YHR190W_subunit_degradation | 577 H2O + 577 ATP + YHR190W_subunit -> 577 H+ + 577 phosphate + 33 L-glutamate + 12 L-methionine + 21 L-alanine + 18 L-glutamine + 577 ADP + 27 L-aspartate + 16 L-glycine + 18 L-arginine + 22 L-asparagine + 21 L-serine + 8 L-cysteine + 14 L-histidine + 32 L-isoleucine + 16 L-proline + 20 L-threonine + 3 L-tryptophan + 23 L-tyrosine + 64 L-leucine + 29 L-lysine + 22 L-phenylalanine + 26 L-valine | cytoplasm | - | - | -
YHR190W_COPII_TransM_ERGL1B_sec_Sec12p_Sar1p_Sec23p_Sec24p_Bet1p_Bos1p_complex: YHR190W_COPII_TransM_ERGL1B_sec_Sec12p_Sar1p_Sec23p_Sec24p_Bet1p_Bos1p_complex Pre budding complex forming for soluble proteins | H2O + GTP + YHR190W -> H+ + phosphate + GDP + YHR190W_COP_coated | endoplasmic reticulum | - | - | -
YHR190W_Mature: YHR190W Mature | YHR190W -> YHR190W_mature | Golgi | - | - | -
YHR208W_folding_m: YHR208W folding into m | YHR208W_peptide -> YHR208W_folding | mitochondrion | - | - | -
YHR208W_misfold_m: YHR208W Misfolding | YHR208W_folding -> YHR208W_misfolding | mitochondrion | - | - | -
YHR208W_degradation_misfolding_m: YHR208W Misfolding | YHR208W_misfolding -> YHR208W_subunit | mitochondrion | - | - | -
YHR215W_degradation_misfolding_c | YHR215W_misfolding -> YHR215W_subunit | cytoplasm | - | - | -
r_YHR215W_subunit_degradation | 585 H2O + 585 ATP + YHR215W_subunit -> 585 H+ + 585 phosphate + 24 L-glutamate + 8 L-methionine + 25 L-alanine + 16 L-glutamine + 585 ADP + 33 L-aspartate + 30 L-glycine + 15 L-arginine + 32 L-asparagine + 36 L-serine + 9 L-cysteine + 9 L-histidine + 22 L-isoleucine + 13 L-proline + 37 L-threonine + 7 L-tryptophan + 27 L-tyrosine + 32 L-leucine + 24 L-lysine + 26 L-phenylalanine + 26 L-valine | cytoplasm | - | - | -
YHR215W_GLNG_Golgi_N_linked_glycosylation_I_sec_Och1p_complex: YHR215W M8 GLNG Golgi N linked glycosylation I sec Och1p complex | 10 GDP-alpha-D-mannose + YHR215W_M8 -> 10 GDP + YHR215W_M8_GNG_G1 | Golgi | - | - | -
YHR215W_GLNG_Golgi_N_linked_glycosylation_II_sec_MPOLI_complex: YHR215W M8 GLNG Golgi N linked glycosylation II sec MPOLI complex | 90 GDP-alpha-D-mannose + YHR215W_M8_GNG_G1 -> 90 GDP + YHR215W_M8_GNG_G2 | Golgi | - | - | -
YHR215W_GLNG_Golgi_N_linked_glycosylation_III_sec_MPoLII_complex: YHR215W M8 GLNG Golgi N linked glycosylation III sec MPoLII complex | 300 GDP-alpha-D-mannose + YHR215W_M8_GNG_G2 -> 300 GDP + YHR215W_M8_GNG_G3 | Golgi | - | - | -
YHR215W_GLNG_Golgi_N_linked_glycosylation_II_sec_Mnn1p_Mnn2p_Mnn5p_complex: YHR215W M8 GLNG Golgi N linked glycosylation II sec Mnn1p Mnn2p Mnn5p complex | 10 GDP-alpha-D-mannose + YHR215W_M8_GNG_G3 -> 10 GDP + YHR215W_M8_GNG_G4 | Golgi | - | - | -
YHR215W_Mature: YHR215W_M8_GNG_G4 Mature | YHR215W_M8_GNG_G4 -> YHR215W_M8_GNG_G4_mature | Golgi | - | - | -
YIL006W_folding_m: YIL006W folding into m | YIL006W_peptide -> YIL006W_folding | mitochondrion | - | - | -
YIL006W_misfold_m: YIL006W Misfolding | YIL006W_folding -> YIL006W_misfolding | mitochondrion | - | - | -
YIL006W_degradation_misfolding_m: YIL006W Misfolding | YIL006W_misfolding -> YIL006W_subunit | mitochondrion | - | - | -
YIL009W_misfold_ERAD_sec_Kar2p_complex: YIL009W ERAD misfold sec Kar2p complex | 17 H2O + 17 ATP + YIL009W -> 17 H+ + 17 phosphate + 17 ADP + YIL009W_misf | endoplasmic reticulum | - | - | -
YIL009W_ERAD2B | YIL009W_misf -> YIL009W_misf_G1 | endoplasmic reticulum | - | - | -
YIL009W_ERAD3B: YIL009W_ER no real function3 | YIL009W_misf_G1 -> YIL009W_misf_G2 | endoplasmic reticulum | - | - | -
YIL009W_ERAD4B: YIL009W_ER no real function4 | YIL009W_misf_G2 -> YIL009W_misf_G3 | endoplasmic reticulum | - | - | -
YIL009W_ERAD5B: YIL009W_GPImisfoldII | YIL009W_misf_G3 -> YIL009W_misf_G4 | endoplasmic reticulum | - | - | -
YIL009W_ERADL_sec_Cue1p_Ubc6p_Ubc7p_Yos9p_Hrd1p_Hrd3p_Der1p_Usa1p_complex: YIL009W_Survaliancecplx formation of misfoled protein_Yos9p_Hrd3p_Hrd1p_Usa1p_Der1p | YIL009W_misf_G4 -> YIL009W_misf_G5 | endoplasmic reticulum | - | - | -
YIL009W_cycle_accumulation | YIL009W_misf -> YIL009W_misf2 | endoplasmic reticulum | - | - | -
YIL009W_cycle_accumulation_sec_acc_Kar2p_complex: YIL009W cycle accumulation sec acc kar2p complex | 170 H2O + 170 ATP + YIL009W_misf2 -> 170 H+ + 170 phosphate + 170 ADP + YIL009W_misfolding_acc | endoplasmic reticulum | - | - | -
YIL009W_ERAD7C_sec_Dsk2p_Rad23p_Uba1p_complex: YIL009W ERAD sec Dsk2p Rad23p Uba1p complex | YIL009W_misf_G6 -> YIL009W_misfolding | cytoplasm | - | - | -
YIL009W_degradation_misfolding_c | YIL009W_misfolding -> YIL009W_subunit | cytoplasm | - | - | -
r_YIL009W_subunit_degradation | 902 H2O + 902 ATP + YIL009W_subunit -> 902 H+ + 902 phosphate + 49 L-glutamate + 19 L-methionine + 45 L-alanine + 13 L-glutamine + 902 ADP + 29 L-aspartate + 51 L-glycine + 28 L-arginine + 29 L-asparagine + 44 L-serine + 10 L-cysteine + 16 L-histidine + 56 L-isoleucine + 28 L-proline + 34 L-threonine + 11 L-tryptophan + 27 L-tyrosine + 52 L-leucine + 67 L-lysine + 28 L-phenylalanine + 59 L-valine | cytoplasm | - | - | -
YIL009W_COPII_normal_ERGL1A_sec_Sec12p_Sar1p_Sec23p_Sec24p_Erv29p_Bet1p_Bos1p_complex: YIL009W_s_COPII_normal_ERGL1A_sec_Sec12p_Sar1p_Sec23p_Sec24p_Erv29p_Bet1p_Bos1p_complex Pre budding complex forming for soluble proteins | H2O + GTP + YIL009W -> H+ + phosphate + GDP + YIL009W_COP_coated | endoplasmic reticulum | - | - | -
YIL009W_Mature: YIL009W Mature | YIL009W -> YIL009W_mature | Golgi | - | - | -
YIL010W_DSB_sec_BIP_NEFS_complex: YIL010W_DSB_PDI_BIP_NEFS_complex Formation of folding complex with Kar2ATP and disulfide bond formation | 5.4 H2O + 5.4 ATP + YIL010W -> 5.4 H+ + 5.4 phosphate + 5.4 ADP + YIL010W_Kar2ATPcplx | endoplasmic reticulum | - | - | -
YIL010W_ERAD7C_sec_Dsk2p_Rad23p_Uba1p_complex: YIL010W DSB ERAD sec Dsk2p Rad23p Uba1p complex | YIL010W_DSB_misf_G6 -> YIL010W_misfolding | cytoplasm | - | - | -
YIL010W_degradation_misfolding_c | YIL010W_misfolding -> YIL010W_subunit | cytoplasm | - | - | -
r_YIL010W_subunit_degradation | 279 H2O + 279 ATP + YIL010W_subunit -> 279 H+ + 279 phosphate + 19 L-glutamate + 3 L-methionine + 14 L-alanine + 7 L-glutamine + 279 ADP + 10 L-aspartate + 10 L-glycine + 12 L-arginine + 11 L-asparagine + 20 L-serine + 2 L-cysteine + 3 L-histidine + 12 L-isoleucine + 12 L-proline + 8 L-threonine + 4 L-tyrosine + 18 L-leucine + 25 L-lysine + 10 L-phenylalanine + 16 L-valine | cytoplasm | - | - | -
YIL010W_Mature: YIL010W_DSB Mature | YIL010W_DSB -> YIL010W_DSB_mature | Golgi | - | - | -
YIL013C_degradation_misfolding_c | YIL013C_misfolding -> YIL013C_subunit | cytoplasm | - | - | -
r_YIL013C_subunit_degradation | 1834 H2O + 1834 ATP + YIL013C_subunit -> 1834 H+ + 1834 phosphate + 69 L-glutamate + 33 L-methionine + 80 L-alanine + 51 L-glutamine + 1834 ADP + 67 L-aspartate + 69 L-glycine + 50 L-arginine + 71 L-asparagine + 124 L-serine + 33 L-cysteine + 35 L-histidine + 98 L-isoleucine + 52 L-proline + 86 L-threonine + 20 L-tryptophan + 65 L-tyrosine + 143 L-leucine + 76 L-lysine + 98 L-phenylalanine + 92 L-valine | cytoplasm | - | - | -
YIL013C_GLNG_Golgi_N_linked_glycosylation_I_sec_Och1p_complex: YIL013C M8 GLNG Golgi N linked glycosylation I sec Och1p complex | 4 GDP-alpha-D-mannose + YIL013C_M8 -> 4 GDP + YIL013C_M8_GNG_G1 | Golgi | - | - | -
YIL013C_GLNG_Golgi_N_linked_glycosylation_II_sec_MPOLI_complex: YIL013C M8 GLNG Golgi N linked glycosylation II sec MPOLI complex | 36 GDP-alpha-D-mannose + YIL013C_M8_GNG_G1 -> 36 GDP + YIL013C_M8_GNG_G2 | Golgi | - | - | -
YIL013C_GLNG_Golgi_N_linked_glycosylation_III_sec_MPoLII_complex: YIL013C M8 GLNG Golgi N linked glycosylation III sec MPoLII complex | 120 GDP-alpha-D-mannose + YIL013C_M8_GNG_G2 -> 120 GDP + YIL013C_M8_GNG_G3 | Golgi | - | - | -
YIL013C_GLNG_Golgi_N_linked_glycosylation_II_sec_Mnn1p_Mnn2p_Mnn5p_complex: YIL013C M8 GLNG Golgi N linked glycosylation II sec Mnn1p Mnn2p Mnn5p complex | 4 GDP-alpha-D-mannose + YIL013C_M8_GNG_G3 -> 4 GDP + YIL013C_M8_GNG_G4 | Golgi | - | - | -
YIL013C_Mature: YIL013C_M8_GNG_G4 Mature | YIL013C_M8_GNG_G4 -> YIL013C_M8_GNG_G4_mature | Golgi | - | - | -
YIL023C_degradation_misfolding_c | YIL023C_misfolding -> YIL023C_subunit | cytoplasm | - | - | -
r_YIL023C_subunit_degradation | 422 H2O + 422 ATP + YIL023C_subunit -> 422 H+ + 422 phosphate + 11 L-glutamate + 10 L-methionine + 27 L-alanine + 11 L-glutamine + 422 ADP + 11 L-aspartate + 24 L-glycine + 7 L-arginine + 12 L-asparagine + 35 L-serine + 3 L-cysteine + 18 L-histidine + 27 L-isoleucine + 10 L-proline + 21 L-threonine + 2 L-tryptophan + 5 L-tyrosine + 38 L-leucine + 10 L-lysine + 22 L-phenylalanine + 22 L-valine | cytoplasm | - | - | -
YIL023C_GLNG_Golgi_N_linked_glycosylation_I_sec_Och1p_complex: YIL023C M8 GLNG Golgi N linked glycosylation I sec Och1p complex | 3 GDP-alpha-D-mannose + YIL023C_M8 -> 3 GDP + YIL023C_M8_GNG_G1 | Golgi | - | - | -
YIL023C_GLNG_Golgi_N_linked_glycosylation_II_sec_MPOLI_complex: YIL023C M8 GLNG Golgi N linked glycosylation II sec MPOLI complex | 27 GDP-alpha-D-mannose + YIL023C_M8_GNG_G1 -> 27 GDP + YIL023C_M8_GNG_G2 | Golgi | - | - | -